acl1_transposed_filled_constrained (YahyaFarooqi/AntiGEM): genome-scale metabolic model of Bacillus subtilis subsp. subtilis str. 168
File acl1_transposed_filled_constrained.xml in the GitHub repository YahyaFarooqi/AntiGEM.

The model has 350 reactions, 355 metabolites and 345 genes. Metabolites by compartment: cytosol 333, extracellular space 22.
The model file names no subsystems; reactions are grouped by the subsystem or pathway that their identifiers have in BiGG, VMH, KEGG or MetaCyc, so a group may be only a fragment of its pathway.

Subsystems (reactions, genes):
- Lipids: 28, 21
- Nucleotide Salvage Pathway: 27, 20
- Cofactor and Prosthetic Group Biosynthesis: 24, 24
- Exchange and demand reactions: 17, 0
- Membrane Lipid Metabolism: 17, 10
- Cell Envelope Biosynthesis: 17, 18
- Purine and Pyrimidine Biosynthesis: 15, 14
- Valine, leucine, and isoleucine metabolism: 14, 13
- Transport: 12, 15
- Tyrosine, Tryptophan, and Phenylalanine Metabolism: 12, 13
- Amino acids and related molecules: 11, 12
- Glycolysis / Gluconeogenesis: 10, 14
- Arginine and proline metabolism: 10, 15
- Transport, extracellular: 9, 6
- Threonine and Lysine Metabolism: 9, 11
- Cell wall: 9, 13
- Folate Metabolism: 8, 10
- Citric Acid Cycle: 7, 12
- Methionine Metabolism: 7, 6
- Pentose phosphate pathway: 7, 5
- Fatty acid synthesis: 7, 9
- Histidine metabolism: 6, 6
- Fatty Acid Degradation: 5, 9
- Alternate Carbon Metabolism: 5, 4
- Alanine and Aspartate Metabolism: 4, 6
- Glycine and Serine Metabolism: 4, 4
- Nucleotides and nucleic acids: 4, 6
- Membrane bioenergetics: 3, 10
- Anaplerotic Reactions: 3, 3
- Valine, leucine and isoleucine degradation: 3, 4
- Pyruvate metabolism: 2, 2
- Coenzymes and prosthetic groups: 2, 2
- Biomass and maintenance functions: 2, 0
- Oxidative Phosphorylation: 2, 12
- Nucleotide Metabolism: 2, 2
- Terpenoid backbone biosynthesis: 2, 0
- Teichoic acid biosynthesis: 2, 3
- Glutamate metabolism: 2, 3
- Glyoxylate and dicarboxylate metabolism: 2, 4
- Ubiquinone and other terpenoid-quinone biosynthesis: 1, 1
- Methane metabolism: 1, 4
- Carbohydrate Metabolism: 1, 1
- Sulfur metabolism: 1, 1
- Alternate Carbon, Butanediol Metabolism: 1, 7
- Purine metabolism (De novo): 1, 2
- Glycerolipid metabolism: 1, 2
- ROS Detoxification: 1, 3
- Cholesterol metabolism: 1, 0
- Purine metabolism: 1, 1
- Folate biosynthesis: 1, 1
- Butanoate metabolism: 1, 0
- Glycerophospholipid metabolism: 1, 1
- Pyrimidine metabolism: 1, 1
- Nucleotides: 1, 1
- Carbohydrates and related molecules: 1, 3
- Phosphate and sulfur: 1, 2
- Aminosugars metabolism: 1, 2

Biomass reaction B subtilis biomass  demand: 104.997 ADP + 105 H+ + 104.986 Phosphate => 0.000367 10-Formyltetrahydrofolate + 0.266902 L-Alanine + 0.00467 AMP + 0.193021 L-Arginine + 0.147987 L-Asparagine + 0.148014 L-Aspartate + 105.053 ATP + 0.003205 Calcium + 5e-06 Cardiolipin B subtilis + 0.000251 CDP + 0.001042 CMP + 0.038902 CTP + 0.05699 L-Cysteine + 0.00011 Diglucosyl 1 2 diacylglycerol + 0.022982 DATP + 0.01738 DCTP + 0.017398 DGTP + 0.022899 DTTP + 0.00345 Iron (Fe3+) + 0.00018 GDP + 0.260335 L-Glutamine + 0.260378 L-Glutamate + 0.408288 Glycine + 0.000503 GMP + 0.003624 Glycerol teichoic acid n45 unlinked unsubstituted + 0.002347 Glycerol teichoic acid n45 unlinked D ala substituted + 0.001819 Glycerol teichoic acid n45 unlinked glucose substituted + 0.062667 GTP + 105 H2O + 0.081739 L-Histidine + 0.269905 L-Isoleucine + 0.706312 Potassium + 0.346445 L-Leucine + 7e-06 Lipoteichoic acid n24 linked glucose substituted + 6e-06 Lipoteichoic acid n24 linked N acetyl D glucosamine + 1.8e-05 Lipoteichoic acid n24 linked D alanine substituted + 1.5e-05 Lipoteichoic acid n24 linked unsubstituted + 0.323093 L-Lysine + 2.2e-05 Lysylphophatidylglycerol + 8.6e-05 Monoglucosyl 1 2 diacylglycerol + 0.113326 L-Methionine + 0.101714 Magnesium + 0.000266 Menaquinol 7 + 0.016164 Nicotinamide adenine dinucleotide + 0.000934 Nicotinamide adenine dinucleotide phosphate + 0.000216 Nicotinamide adenine dinucleotide phosphate - reduced + 0.101817 Peptidoglycan subunit of Bacillus subtilis + 0.000176 Phosphatidylglycerol B subtils + 0.175939 L-Phenylalanine + 0.000918 Diphosphate + 0.160642 L-Proline + 0.00056 Phosphatidylethanolamine B subtilis + 0.216213 L-Serine + 6.6e-05 Triglucosyl 1 2 diacylglycerol + 0.003112 Minor teichoic acid acetylgalactosamine glucose phosphate n30 + 0.186317 L-Threonine + 0.054336 L-Tryptophan + 0.110824 L-Tyrosine + 0.041501 UTP + 0.306734 L-Valine